GCA_900475675.1 (dienerlab/2026_strain_course): 4-ethylphenol degradation (anaerobic)
Organism: an organism or community that the file does not name
19 reactions.

reaction | equation | compartment | EC | gene rule | PMID
rxn00598_c0: Succinyl-CoA:acetyl-CoA C-acyltransferase | CoA + 3-Oxoadipyl-CoA -> Acetyl-CoA + Succinyl-CoA | cytosol | 2.3.1.16, 2.3.1.9 | - | -
rxn00676_c0: acetyl-CoA:propanoyl-CoA 2-C-acetyltransferase | Acetyl-CoA + Propionyl-CoA <-> CoA + 2-Methylacetoacetyl-CoA | cytosol | 2.3.1.16, 2.3.1.9 | - | -
rxn00874_c0: butanoyl-CoA:acetyl-CoA C-butanoyltransferase | Acetyl-CoA + Butyryl-CoA <-> CoA + 3-Oxohexanoyl-CoA | cytosol | 2.3.1.16, 2.3.1.9 | - | -
rxn02680_c0: Octanoyl-CoA:acetyl-CoA C-acyltransferase | Acetyl-CoA + Octanoyl-CoA <-> CoA + 3-Oxodecanoyl-CoA | cytosol | 2.3.1.16, 2.3.1.9 | - | -
rxn02804_c0: myristoyl-CoA:acetylCoA C-myristoyltransferase | Acetyl-CoA + Myristoyl-CoA <-> CoA + 3-Oxopalmitoyl-CoA | cytosol | 2.3.1.16, 2.3.1.9 | - | -
rxn03243_c0: Decanoyl-CoA:acetyl-CoA C-acyltransferase | Acetyl-CoA + Decanoyl-CoA <-> CoA + 3-Oxododecanoyl-CoA | cytosol | 2.3.1.16, 2.3.1.9 | - | -
rxn03248_c0: Hexanoyl-CoA:acetyl-CoA C-acyltransferase | Acetyl-CoA + Hexanoyl-CoA <-> CoA + 3-Oxooctanoyl-CoA | cytosol | 2.3.1.16, 2.3.1.9 | - | -
rxn03796_c0: rxn03796 | CoA + Benzoyl acetyl-CoA <-> H+ + Acetyl-CoA + Benzoyl-CoA | cytosol | 2.3.1.16, 2.3.1.9 | - | -
rxn05831_c0: Acyl-CoA:acetyl-CoA C-acyltransferase | Acetyl-CoA + Acyl-CoA <-> CoA + 3-Oxoacyl-CoA | cytosol | 2.3.1.16, 2.3.1.9 | - | -
rxn06510_c0: Lauroyl-CoA:acetyl-CoA C-acyltransferase | Acetyl-CoA + Lauroyl-CoA <-> CoA + 3-Oxotetradecanoyl-CoA | cytosol | 2.3.1.16, 2.3.1.9 | - | -
rxn07681_c0: rxn07681 | Acetyl-CoA + OPC6-CoA <-> CoA + 3-Oxo-OPC8-CoA | cytosol | 2.3.1.16, 2.3.1.9 | - | -
rxn07685_c0: rxn07685 | Acetyl-CoA + OPC4-CoA <-> CoA + 3-Oxo-OPC6-CoA | cytosol | 2.3.1.16, 2.3.1.9 | - | -
rxn07689_c0: rxn07689 | Acetyl-CoA + (+)-7-Isojasmonic acid CoA <-> CoA + 3-Oxo-OPC4-CoA | cytosol | 2.3.1.16, 2.3.1.9 | - | -
rxn07727_c0: rxn07727 | Acetyl-CoA + (4Z,7Z,10Z,13Z,16Z,19Z)-Docosahexaenoyl-CoA <-> CoA + (6Z,9Z,12Z,15Z,18Z,21Z)-3-Oxotetracosahexa-6,9,12,15,18,21-enoyl-CoA | cytosol | 2.3.1.16, 2.3.1.9 | - | -
rxn07743_c0: rxn07743 | Acetyl-CoA + (4Z,7Z,10Z,13Z,16Z)-Docosapentaenoyl-CoA <-> CoA + (6Z,9Z,12Z,15Z,18Z)-3-Oxotetracosapenta-6,9,12,15,18-enoyl-CoA | cytosol | 2.3.1.16, 2.3.1.9 | - | -
rxn07880_c0: 7-methyl-3-oxo-6-octenoyl-CoA:acetyl-CoA C-acyltransferase | CoA + 7-Methyl-3-oxo-6-octenoyl-CoA <-> Acetyl-CoA + 5-Methylhex-4-enoyl-CoA | cytosol | 2.3.1.16, 2.3.1.9 | - | -
rxn07884_c0: 3-methylcrotonyl-CoA:acetyl-CoA C-acyltransferase | CoA + 5-Methyl-3-oxo-4-hexenoyl-CoA <-> H+ + Acetyl-CoA + Dimethylacryloyl-CoA | cytosol | 2.3.1.16, 2.3.1.9 | - | -
rxn03288_c0: acetyl-CoA C-acyltransferase, putative / 3-ketoacyl-CoA thiolase, putative | CoA + 3alpha,7alpha-Dihydroxy-5beta-24-oxocholestanoyl-CoA -> Propionyl-CoA + Chenodeoxyglycocholoyl-CoA | cytosol | 2.3.1.16, 2.3.1.9 | - | -
rxn08767_c0: 3-ketoacyl-CoA thiolase | CoA + 3-Oxostearoyl-CoA -> H+ + Acetyl-CoA + Palmitoyl-CoA | cytosol | 2.3.1.16, 2.3.1.9 | - | -